1639133.19 (emmamglass/ProbioticsAndWomensHealth): Aminobenzoate degradation
Organism: Citrobacter portucalensis
10 reactions and 16 genes.
The model file names no subsystems; reactions are grouped by the subsystem or pathway that their identifiers have in BiGG, VMH, KEGG or MetaCyc, so a group may be only a fragment of its pathway.
The model names genes by KEGG entries, such as cpot:FOB25_18735. These are probably homologs, not this organism's own genes.

1. 4-Hydroxybenzoate Carboxy-Lyase (Phenol-Forming) (rxn00921_c), EC 4.1.1.61
   4-Hydroxybenzoate + H+ -> Phenol + CO2  (cytosol)
   Genes: cpot:FOB25_18735 or cpot:FOB25_16420 or cyo:CD187_05140 or cpot:FOB25_16415

2. rxn07541 (rxn07541_c), EC 1.7.1.-
   o-Nitrobenzoate + 2 NADPH + 2 H+ <-> o-Hydroxylaminobenzoate + H2O + 2 NADP  (cytosol)
   Genes: ag:BAF56676

3. Benzoyl phosphate phosphohydrolase (rxn01034_c), EC 3.6.1.7
   Benzoyl phosphate + H2O -> Benzoate + Phosphate + H+  (cytosol)
   Genes: pecq:AD017_30410 or cpot:FOB25_02925

4. anthranilyl-CoA,NADH:oxygen oxidoreductase (de-aromatizing) (rxn02809_c), EC 1.14.13.40
   Anthranilyl-CoA + 2 NADPH + O2 + 2 H+ -> 2-Amino-5-oxo-cyclohex-1-enecarboxy-CoA + H2O + 2 NADP  (cytosol)
   Genes: serw:FY030_15410 or mid:MIP_00169

5. anthranilyl-CoA,NADH:oxygen oxidoreductase (de-aromatizing) (rxn02808_c), EC 1.14.13.40
   2 NADH + O2 + 2 H+ + Anthranilyl-CoA -> 2-Amino-5-oxo-cyclohex-1-enecarboxy-CoA + H2O + 2 NAD  (cytosol)
   Genes: serw:FY030_15410 or mid:MIP_00169

6. vanillin:NAD oxidoreductase (rxn03969_c), EC 1.2.1.67
   Vanillin + H2O + NAD <-> Vanillate + NADH + 2 H+  (cytosol)
   Genes: phr:C6569_00880 or pstg:E8M01_18255

7. vanillate:oxygen oxidoreductase (demethylating) (rxn03586_c), EC 1.14.13.82
   NADH + O2 + H+ + Vanillate -> Protocatechuate + H2O + NAD + Formaldehyde  (cytosol)
   Genes: pna:Pnap_2724

8. (S)-2-Hydroxy-2-Phenylacetate:Acceptor 2-Oxidoreductase (rxn07479_c), EC 1.1.99.31
   (S)-Mandelate + FMN <-> FMNH2 + Benzoylformate  (cytosol)
   Genes: bhm:D558_0941

9. 3-hydroxy-5-oxohexanoyl-CoA:acetate CoA-transferase (rxn07623_c), EC 2.8.3.-, 2.8.3.8
   3-Hydroxy-5-oxohexanoate + Acetyl-CoA <-> 3-Hydroxy-5-oxohexanoyl-CoA + Acetate  (cytosol)
   Genes: cpot:FOB25_01120

10. Acylamide aminohydrolase (rxn03869_c), EC 3.5.1.4
   Benzamide + H2O -> NH3 + Benzoate  (cytosol)
   Genes: lagg:B0E33_10030 or vei:Veis_0353

Genes: cpot:FOB25_18735, cpot:FOB25_16420, cyo:CD187_05140, cpot:FOB25_16415, ag:BAF56676, pecq:AD017_30410, cpot:FOB25_02925, serw:FY030_15410, mid:MIP_00169, phr:C6569_00880, pstg:E8M01_18255, bhm:D558_0941, cpot:FOB25_01120, lagg:B0E33_10030, vei:Veis_0353, pna:Pnap_2724